UDP-alpha-D-glucose biosynthesis I in an organism or community that the file does not name
Subsystem of L_lactis_3A (DriesClose/Validation-PaRMMoSaHN), a genome-scale metabolic model of an organism or community that the file does not name. It holds 6 reactions and 2 genes.

- UTP + Glucose-1-phosphate ⇌ PPi + UDP-glucose in the cytosol. UTP:alpha-D-glucose-1-phosphate uridylyltransferase (EC 2.7.7.64, 2.7.7.9), encoded by EABAIN_07200. MetaNetX MNXR100022.
- Glucose-1-phosphate ⇌ D-glucose-6-phosphate in the cytosol. alpha-D-Glucose 1-phosphate 1,6-phosphomutase (EC 5.4.2.2, 2.7.5.1), no gene assigned. KEGG R08639; MetaNetX MNXR102548.
- Ribose 1-phosphate ⇌ ribose-5-phosphate in the cytosol. D-Ribose 1,5-phosphomutase (EC 5.4.2.7, 2.7.5.6), encoded by EABAIN_05320. MetaNetX MNXR106810.
- alpha-D-Hexose 1-phosphate ⇌ alpha-D-Hexose 6-phosphate in the cytosol. alpha-D-Hexose 1-phosphate 1,6-phosphomutase (EC 5.4.2.2, 2.7.5.1), no gene assigned. KEGG R03319; MetaNetX MNXR108091.
- Glucose-1-phosphate ⇌ beta-D-Glucose 6-phosphate in the cytosol. alpha-D-glucose 1,6-phosphomutase (EC 5.4.2.2, 2.7.5.1), no gene assigned.
- Ribose 1-phosphate ⇌ alpha-D-Ribose 5-phosphate in the cytosol. D-Ribose 1,5-phosphomutase (EC 5.4.2.7, 2.7.5.6), encoded by EABAIN_05320.

Genes: EABAIN_07200, EABAIN_05320